Path2Models BMID000000141775: Ubiquinone and other terpenoid-quinone biosynthesis
Organism: Bifidobacterium longum subsp. longum (strain JDM301)
5 reactions and 4 genes.
The model assigns no subsystems; reactions are grouped by the KEGG pathway of their KEGG reaction, so a group may be only a fragment of its pathway. Arrows are two-way because the pipeline did not curate directions.

1. 2-polyprenylphenol,NADPH:oxygen oxidoreductase (6-hydroxylating)
   H2O + NADP(+) + 2-Polyprenyl-6-hydroxyphenol ⇌ H(+) + dioxygen + 2-Polyprenylphenol + NADPH  (intracellular)
   Genes: BLJ_0228

2. R04987, EC 1.14.13.-
   3-(all-trans-octaprenyl)benzene-1,2-diol + H2O + NADP(+) ⇌ H(+) + 2-octaprenylphenol + dioxygen + NADPH  (intracellular)
   Genes: BLJ_0228

3. all-trans-polyprenyl diphosphate:1,4-dihydroxy-2-naphthoate polyprenyltransferase, EC 2.5.1.74
   1,4-dihydroxy-2-naphthoate + all-trans-Octaprenyl diphosphate ⇌ diphosphate(3-) + CO(2) + 2-Demethylmenaquinone  (intracellular)
   Genes: BLJ_1669

4. R06858, EC 2.5.1.-
   1,4-dihydroxy-2-naphthoate + Phytyl diphosphate ⇌ diphosphate(3-) + CO(2) + demethylphylloquinone  (intracellular)
   Genes: BLJ_1669

5. L-tyrosine:2-oxoglutarate aminotransferase, EC 2.6.1.1, 2.6.1.5, 2.6.1.57, 2.6.1.9
   2-oxoglutarate + L-tyrosine zwitterion ⇌ 3-(4-hydroxyphenyl)pyruvate + L-glutamate  (intracellular)
   Genes: BLJ_0962 or BLJ_1329

Genes: BLJ_0228, BLJ_1669, BLJ_0962, BLJ_1329